# Cardiolipin Biosynthesis CL(10:0/11:0/i-13:0/i-20:0) (SMP0176282, PW177974)

Organism: Homo sapiens
Category: Metabolite Pathway / Metabolic

## Description
Cardiolipin (CL) is an important component of the inner mitochondrial membrane where it constitutes about 20% of the total lipid composition. It is essential for the optimal function of numerous enzymes that are involved in mitochondrial energy metabolism (Wikipedia). Cardiolipin biosynthesis occurs mainly in the mitochondria, but there also exists an alternative synthesis route for CDP-diacylglycerol that takes place in the endoplasmic reticulum. This second route may supplement this pathway. All membrane-localized enzymes are coloured dark green in the image. First, dihydroxyacetone phosphate (or glycerone phosphate) from glycolysis is used by the cytosolic enzyme glycerol-3-phosphate dehydrogenase [NAD(+)] to synthesize sn-glycerol 3-phosphate. Second, the mitochondrial outer membrane enzyme glycerol-3-phosphate acyltransferase esterifies an acyl-group to the sn-1 position of sn-glycerol 3-phosphate to form 1-acyl-sn-glycerol 3-phosphate (lysophosphatidic acid or LPA). Third, the enzyme 1-acyl-sn-glycerol-3-phosphate acyltransferase converts LPA into phosphatidic acid (PA or 1,2-diacyl-sn-glycerol 3-phosphate) by esterifying an acyl-group to the sn-2 position of the glycerol backbone. PA is then transferred to the inner mitochondrial membrane to continue cardiolipin synthesis. Fourth, magnesium-dependent phosphatidate cytidylyltransferase catalyzes the conversion of PA into CDP-diacylglycerol. Fifth, CDP-diacylglycerol--glycerol-3-phosphate 3-phosphatidyltransferase synthesizes phosphatidylglycerophosphate (PGP). Sixth, phosphatidylglycerophosphatase and protein-tyrosine phosphatase dephosphorylates PGP to form phosphatidylglycerol (PG). Last, cardiolipin synthase catalyzes the synthesis of cardiolipin by transferring a phosphatidyl group from a second CDP-diacylglycerol to PG. It requires a divalent metal cation cofactor.

## Proteins
Glycerol-3-phosphate dehydrogenase [NAD(+)], cytoplasmic (GPD1, P21695); 1-Acyl-sn-glycerol-3-phosphate acyltransferase epsilon (AGPAT5, Q9NUQ2); Phosphatidate cytidylyltransferase 2 (CDS2, O95674); CDP-diacylglycerol--glycerol-3-phosphate 3-phosphatidyltransferase, mitochondrial (PGS1, Q32NB8); Phosphatidylglycerophosphatase and protein-tyrosine phosphatase 1 (PTPMT1, Q8WUK0); Cardiolipin synthase (CRLS1, Q9UJA2); Glycerol-3-phosphate acyltransferase

## Genes in the diagram
GPAM

## Metabolites
CDP-DG(i-13:0/i-20:0); Coenzyme A; Cytidine monophosphate; Cytidine triphosphate; Decanoyl-CoA; Dihydroxyacetone phosphate; Glycerol 3-phosphate; Hydrogen Ion; LysoPA(10:0/0:0); NAD; NADH; PG(16:0/16:0); Phosphate; Pyrophosphate; Undecanoyl-CoA; Water

## Reactions among these elements
1. Dihydroxyacetone phosphate + NADH => Glycerol 3-phosphate + NAD; catalysed by Glycerol-3-phosphate dehydrogenase [NAD(+)], cytoplasmic (GPD1)
2. Decanoyl-CoA + Glycerol 3-phosphate => Coenzyme A + LysoPA(10:0/0:0); catalysed by Glycerol-3-phosphate acyltransferase (GPAM), glycerol-3-phosphate acyltransferase

## References
PMID 16678169, PMID 21173190, PMID 22409430, PMID 16460752, PMID 24549054, PMID 7772607, PMID 14702039, PMID 17974005